One subsystem of AGORA2 Pseudomonas aeruginosa B136 33, a genome-scale metabolic model of Pseudomonas aeruginosa B136 33, version 2.01: 5 reactions and 12 genes.
Reactions are grouped by the subsystem they have in other AGORA2 strains.

1. Cystathionine Gamma-Lyase, EC 4.4.1.1
   Water + selenomethionine <-> 2-Oxobutanoate + Methaneselenol + Ammonium  (cytoplasm)
   Genes: 1280938.3.412.peg

2. Se-Adenosylselenohomocysteine Hydrolase, EC 3.3.1.1
   Water + Se-Adenosylselenohomocysteine -> Adenosine + Selenohomocysteine  (cytoplasm)
   Genes: WP_003110433.1 or G655_RS05500 or WP_003110389.1 or G655_RS16840

3. Selanocystathionine Beta-Synthase, EC 4.2.1.22
   Selenohomocysteine + L-serine -> Water + Selenocystathionine  (cytoplasm)
   Genes: WP_015502220.1 or G655_RS02025

4. Selenophosphate Synthase, EC 2.7.9.3
   ATP + Water + Selenide -> AMP + hydrogenphosphate + Selenophosphate  (cytoplasm)
   Genes: G655_RS17045 or WP_003095676.1 or WP_015502273.1 or WP_015502803.1

5. selenocysteine synthase, EC 2.9.1.1
   Selenophosphate + L-Seryl-tRNA(Sec) -> proton + hydrogenphosphate + L-Selenocysteinyl-tRNA(Sec)  (cytoplasm)
   Genes: WP_004355695.1

Subsystem: Selenoamino acid metabolism